lane122s000601_bin.4.o (franciscozorrilla/soil_auxo): Valine, leucine, and isoleucine metabolism
Organism: an organism or community that the file does not name
18 reactions and 13 genes.
The model file names no subsystems; reactions are grouped by the subsystem or pathway that their identifiers have in BiGG, VMH, KEGG or MetaCyc, so a group may be only a fragment of its pathway.

reaction | equation | compartment | EC | gene rule | PMID
2-aceto-2-hydroxybutanoate synthase | 2-Oxobutanoate + H+ + Pyruvate → (S)-2-Aceto-2-hydroxybutanoate + CO2 | cytosol | 2.2.1.6 | k141_20976_flag_0_multi_5_0000_len_10513_8 or k141_65312_flag_0_multi_5_5910_len_12575_4 | -
Ketol-acid reductoisomerase (2-Acetolactate) | (S)-2-Aceto-2-hydroxybutanoate + H+ + NADPH ⇌ (R)-2,3-Dihydroxy-3-methylpentanoate + NADP+ | cytosol | 1.1.1.86 | k141_20976_flag_0_multi_5_0000_len_10513_7 or k141_647268_flag_1_multi_2_0000_len_5878_2 | -
Dihydroxy-acid dehydratase (2,3-dihydroxy-3-methylpentanoate) | (R)-2,3-Dihydroxy-3-methylpentanoate → (S)-3-Methyl-2-oxopentanoate + H2O | cytosol | 4.2.1.9 | k141_647268_flag_1_multi_2_0000_len_5878_1 | -
Isoleucine transaminase | 2-Oxoglutarate + L-Isoleucine ⇌ (S)-3-Methyl-2-oxopentanoate + L-Glutamate | cytosol | 2.6.1.42 | k141_647268_flag_1_multi_2_0000_len_5878_5 | -
Leucine transaminase (irreversible) | 4-Methyl-2-oxopentanoate + L-Glutamate → 2-Oxoglutarate + L-Leucine | cytosol | 2.6.1.42, 2.6.1.6, 2.6.1.67 | k141_647268_flag_1_multi_2_0000_len_5878_5 | -
Valine transaminase | 2-Oxoglutarate + L-Valine ⇌ 3-Methyl-2-oxobutanoate + L-Glutamate | cytosol | 2.6.1.42, 2.6.1.6 | k141_647268_flag_1_multi_2_0000_len_5878_5 | -
2-isopropylmalate synthase | 3-Methyl-2-oxobutanoate + Acetyl-CoA + H2O → 3-Carboxy-3-hydroxy-4-methylpentanoate + CoA + H+ | cytosol | 2.3.3.13 | k141_647268_flag_1_multi_2_0000_len_5878_6 | -
2-isopropylmalate hydratase | 2-Isopropylmaleate + H2O ⇌ 3-Carboxy-3-hydroxy-4-methylpentanoate | cytosol | 4.2.1.33 | k141_280122_flag_1_multi_5_9903_len_17167_2 or (k141_280122_flag_1_multi_5_9903_len_17167_2 and k141_280122_flag_1_multi_5_9903_len_17167_3) | -
Valine dehydrogenase | H2O + NAD+ + L-Valine ⇌ 3-Methyl-2-oxobutanoate + H+ + NADH + Ammonium | cytosol | 1.4.1.23, 1.4.1.9 | k141_620441_flag_1_multi_3_0000_len_5052_3 | -
L leucine dehydrogenase | H2O + L-Leucine + NAD+ ⇌ 4-Methyl-2-oxopentanoate + H+ + NADH + Ammonium | cytosol | 1.4.1.9 | k141_620441_flag_1_multi_3_0000_len_5052_3 | -
Acetolactate synthase | H+ + 2 Pyruvate → (S)-2-Acetolactate + CO2 | cytosol | 2.2.1.6 | k141_20976_flag_0_multi_5_0000_len_10513_8 or k141_647268_flag_1_multi_2_0000_len_5878_3 or k141_65312_flag_0_multi_5_5910_len_12575_4 | -
Ketol-acid reductoisomerase (2,3-dihydroxy-3-methylbutanoate) | (R)-2,3-Dihydroxy-3-methylbutanoate + NADP+ ⇌ (S)-2-Acetolactate + H+ + NADPH | cytosol | 1.1.1.383, 1.1.1.86 | k141_20976_flag_0_multi_5_0000_len_10513_7 or k141_647268_flag_1_multi_2_0000_len_5878_2 | -
Acyl CoA dehydrogenase  isobutyryl CoA | 2 Isobutyryl-CoA + O2 → 2 2-Methylprop-2-enoyl-CoA + 2 H2O | cytosol | 1.3.99.2 | k141_375723_flag_0_multi_4_9713_len_10747_5 | -
Dihydroxy-acid dehydratase (2,3-dihydroxy-3-methylbutanoate) | (R)-2,3-Dihydroxy-3-methylbutanoate → 3-Methyl-2-oxobutanoate + H2O | cytosol | 4.2.1.9 | k141_647268_flag_1_multi_2_0000_len_5878_1 | -
3-isopropylmalate dehydrogenase | 3-Carboxy-2-hydroxy-4-methylpentanoate + NAD+ → 3-Carboxy-4-methyl-2-oxopentanoate + H+ + NADH | cytosol | 1.1.1.85 | k141_280122_flag_1_multi_5_9903_len_17167_4 | -
2-Oxo-4-methyl-3-carboxypentanoate decarboxylation | 3-Carboxy-4-methyl-2-oxopentanoate + H+ → 4-Methyl-2-oxopentanoate + CO2 | cytosol | 1.1.1.85 | none (spontaneous) | -
3-isopropylmalate dehydratase | 3-Carboxy-2-hydroxy-4-methylpentanoate ⇌ 2-Isopropylmaleate + H2O | cytosol | 4.2.1.33 | k141_280122_flag_1_multi_5_9903_len_17167_2 or (k141_280122_flag_1_multi_5_9903_len_17167_2 and k141_280122_flag_1_multi_5_9903_len_17167_3) | -
Isoleucine biosynthesi step i | 2-Oxobutanoate + Hydroxy ethyl Thiamin diphosphate → (S)-2-Aceto-2-hydroxybutanoate + Thiamine diphosphate | cytosol | - | k141_647268_flag_1_multi_2_0000_len_5878_3 | -

Genes: k141_20976_flag_0_multi_5_0000_len_10513_8, k141_65312_flag_0_multi_5_5910_len_12575_4, k141_647268_flag_1_multi_2_0000_len_5878_3, k141_375723_flag_0_multi_4_9713_len_10747_5, k141_647268_flag_1_multi_2_0000_len_5878_1, k141_647268_flag_1_multi_2_0000_len_5878_5, k141_280122_flag_1_multi_5_9903_len_17167_4, k141_280122_flag_1_multi_5_9903_len_17167_2, k141_280122_flag_1_multi_5_9903_len_17167_3, k141_647268_flag_1_multi_2_0000_len_5878_6, k141_20976_flag_0_multi_5_0000_len_10513_7, k141_647268_flag_1_multi_2_0000_len_5878_2, k141_620441_flag_1_multi_3_0000_len_5052_3